# Cardiolipin Biosynthesis CL(16:0/20:2(11Z,14Z)/16:0/14:0) (SMP0207004)

Organism: Homo sapiens
Category: Metabolic

## Reactions among these elements
1. Dihydroxyacetone phosphate + NADH => Glycerol 3-phosphate + NAD; catalysed by Glycerol-3-phosphate dehydrogenase [NAD(+)], cytoplasmic (GPD1)
2. LysoPA(16:0/0:0) + Eicosadienoyl-CoA => Coenzyme A + PA(16:0/20:2(11Z,14Z)); catalysed by 1-Acyl-sn-glycerol-3-phosphate acyltransferase epsilon

## Proteins
Glycerol-3-phosphate dehydrogenase [NAD(+)], cytoplasmic (GPD1, P21695); 1-Acyl-sn-glycerol-3-phosphate acyltransferase epsilon (AGPAT5, Q9NUQ2); Phosphatidate cytidylyltransferase 2 (CDS2, O95674); CDP-diacylglycerol--glycerol-3-phosphate 3-phosphatidyltransferase, mitochondrial (PGS1, Q32NB8); Phosphatidylglycerophosphatase and protein-tyrosine phosphatase 1 (PTPMT1, Q8WUK0); Cardiolipin synthase (CRLS1, Q9UJA2); Glycerol-3-phosphate acyltransferase

## Genes in the diagram
GPAM

## Metabolites
CDP-DG(16:0/14:0); Coenzyme A; Cytidine monophosphate; Cytidine triphosphate; Dihydroxyacetone phosphate; Eicosadienoyl-CoA; Glycerol 3-phosphate; Hydrogen Ion; LysoPA(16:0/0:0); NAD; NADH; PA(16:0/20:2(11Z,14Z)); PG(16:0/16:0); Phosphate; Pyrophosphate; Water

## Summary
Cardiolipin (CL) is an important component of the inner mitochondrial membrane where it constitutes about 20% of the total lipid composition. It is essential for the optimal function of numerous enzymes that are involved in mitochondrial energy metabolism (Wikipedia). Cardiolipin biosynthesis occurs mainly in the mitochondria, but there also exists an alternative synthesis route for CDP-diacylglycerol that takes place in the endoplasmic reticulum. This second route may supplement this pathway. All membrane-localized enzymes are coloured dark green in the image. First, dihydroxyacetone phosphate (or glycerone phosphate) from glycolysis is used by the cytosolic enzyme glycerol-3-phosphate dehydrogenase [NAD(+)] to synthesize sn-glycerol 3-phosphate. Second, the mitochondrial outer membrane enzyme glycerol-3-phosphate acyltransferase esterifies an acyl-group to the sn-1 position of sn-glycerol 3-phosphate to form 1-acyl-sn-glycerol 3-phosphate (lysophosphatidic acid or LPA). Third, the enzyme 1-acyl-sn-glycerol-3-phosphate acyltransferase converts LPA into phosphatidic acid (PA or 1,2-diacyl-sn-glycerol 3-phosphate) by esterifying an acyl-group to the sn-2 position of the glycerol backbone. PA is then transferred to the inner mitochondrial membrane to continue cardiolipin synthesis. Fourth, magnesium-dependent phosphatidate cytidylyltransferase catalyzes the conversion of PA into CDP-diacylglycerol. Fifth, CDP-diacylglycerol--glycerol-3-phosphate 3-phosphatidyltransferase synthesizes phosphatidylglycerophosphate (PGP). Sixth, phosphatidylglycerophosphatase and protein-tyrosine phosphatase dephosphorylates PGP to form phosphatidylglycerol (PG). Last, cardiolipin synthase catalyzes the synthesis of cardiolipin by transferring a phosphatidyl group from a second CDP-diacylglycerol to PG. It requires a divalent metal cation cofactor.

## References
PMID 16678169, PMID 21173190, PMID 22409430, PMID 16460752, PMID 24549054, PMID 7772607, PMID 14702039, PMID 17974005